Pathway: Monobactam biosynthesis - Listeria monocytogenes FSL R2-561
KEGG pathway lmg00261
Organism: Listeria monocytogenes FSL R2-561 (Prokaryotes > Bacteria > Bacilli > Listeria)
The steps and any description are KEGG's general ones. This genome's genes are matched to them by orthology.
Class: Metabolism > Biosynthesis of other secondary metabolites

[Reactions]
  L-Aspartate => 4-Phospho-L-aspartate. ATP + L-Aspartate <=> ADP + 4-Phospho-L-aspartate (R00480, EC 2.7.2.4). Catalysed by aspartate kinase: LMKG_03118, LMKG_00779, LMKG_03040.
  Pyruvate + L-Aspartate 4-semialdehyde => (2S,4S)-4-Hydroxy-2,3,4,5-tetrahydrodipicolinate. L-Aspartate 4-semialdehyde + Pyruvate <=> (2S,4S)-4-Hydroxy-2,3,4,5-tetrahydrodipicolinate + H2O (R10147, EC 4.3.3.7). Catalysed by 4-hydroxy-tetrahydrodipicolinate synthase: LMKG_00780.
  (2S,4S)-4-Hydroxy-2,3,4,5-tetrahydrodipicolinate => 2,3,4,5-Tetrahydrodipicolinate. 2,3,4,5-Tetrahydrodipicolinate + NAD+ + H2O <=> (2S,4S)-4-Hydroxy-2,3,4,5-tetrahydrodipicolinate + NADH + H+ (R04198, EC 1.17.1.8). Catalysed by 4-hydroxy-tetrahydrodipicolinate reductase: LMKG_00427.
  (2S,4S)-4-Hydroxy-2,3,4,5-tetrahydrodipicolinate => 2,3,4,5-Tetrahydrodipicolinate. 2,3,4,5-Tetrahydrodipicolinate + NADP+ + H2O <=> (2S,4S)-4-Hydroxy-2,3,4,5-tetrahydrodipicolinate + NADPH + H+ (R04199, EC 1.17.1.8). Catalysed by 4-hydroxy-tetrahydrodipicolinate reductase: LMKG_00427.

[Other genes on the map]
  LMKG_00778: aspartate-semialdehyde dehydrogenase [K00133; EC 1.2.1.11]
